Pathway: Biosynthesis of nucleotide sugars - Halomicrobium sp. LC1Hm
KEGG pathway hall01250
Organism: Halomicrobium sp. LC1Hm (Prokaryotes > Archaea > Methanobacteriota > Halomicrobium)
Genes are placed on KEGG's reference pathway by orthology. The organism may not use every step.
Class: Pathway map

UDP-GlcNAc biosynthesis, prokaryotes, Fru-6P => UDP-GlcNAc (module M00909, complete in this genome):
Step 1: D-Fructose 6-phosphate => D-Glucosamine 6-phosphate. L-Glutamine + D-Fructose 6-phosphate <=> L-Glutamate + D-Glucosamine 6-phosphate (R00768, EC 2.6.1.16). Catalysed by glutamine---fructose-6-phosphate transaminase (isomerizing): glmS (LC1Hm_0676), glmS2 (LC1Hm_1369).
Step 2: D-Glucosamine 6-phosphate => alpha-D-Glucosamine 1-phosphate. alpha-D-Glucosamine 1-phosphate <=> D-Glucosamine 6-phosphate (R02060, EC 5.4.2.10). Catalysed by phosphoglucosamine mutase: manB2 (LC1Hm_0311).
Step 3: alpha-D-Glucosamine 1-phosphate => N-Acetyl-alpha-D-glucosamine 1-phosphate. Acetyl-CoA + alpha-D-Glucosamine 1-phosphate <=> CoA + N-Acetyl-alpha-D-glucosamine 1-phosphate (R05332, EC 2.3.1.157). Catalysed by UDP-N-acetylglucosamine diphosphorylase / glucose-1-phosphate thymidylyltransferase / UDP-N-acetylgalactosamine diphosphorylase / glucosamine-1-phosphate N-acetyltransferase / galactosamine-1-phosphate N-acetyltransferase: LC1Hm_1393.
Step 4: N-Acetyl-alpha-D-glucosamine 1-phosphate => UDP-N-acetyl-alpha-D-glucosamine. UTP + N-Acetyl-alpha-D-glucosamine 1-phosphate <=> Diphosphate + UDP-N-acetyl-alpha-D-glucosamine (R00416, EC 2.7.7.23). Catalysed by UDP-N-acetylglucosamine diphosphorylase / glucose-1-phosphate thymidylyltransferase / UDP-N-acetylgalactosamine diphosphorylase / glucosamine-1-phosphate N-acetyltransferase / galactosamine-1-phosphate N-acetyltransferase: LC1Hm_1393.

UDP-ManNAcA biosynthesis, UDP-GlcNAc => UDP-ManNAcA (module M01014, complete in this genome):
Step 1: UDP-N-acetyl-alpha-D-glucosamine <=> UDP-N-acetyl-D-mannosamine (R00420, EC 5.1.3.14). Catalysed by UDP-N-acetylglucosamine 2-epimerase (non-hydrolysing): wecB (LC1Hm_0854), wecB2 (LC1Hm_1346).
Step 2: UDP-N-acetyl-D-mannosamine => UDP-N-acetyl-D-mannosaminouronate. UDP-N-acetyl-D-mannosamine + 2 NAD+ + H2O <=> UDP-N-acetyl-D-mannosaminouronate + 2 NADH + 2 H+ (R03317, EC 1.1.1.336). Catalysed by UDP-N-acetyl-D-mannosaminuronic acid dehydrogenase: wecC (LC1Hm_1354).

GDP-D-Rha4N biosynthesis, Fru-6P => GDP-D-Rha4N (module M01006, partly present):
Step 1: D-Fructose 6-phosphate <=> D-Mannose 6-phosphate. Reaction R00772. No gene is listed for this step.
Step 2: D-Mannose 6-phosphate <=> D-Mannose 1-phosphate (R01818, EC 5.4.2.8). Catalysed by phosphomannomutase / phosphoglucomutase: manB (LC1Hm_0288).
Step 3: D-Mannose 1-phosphate => GDP-mannose. GTP + D-Mannose 1-phosphate <=> Diphosphate + GDP-mannose (R00885, EC 2.7.7.13). Catalysed by mannose-1-phosphate guanylyltransferase: manC (LC1Hm_0209).
Step 4: GDP-mannose => GDP-4-dehydro-6-deoxy-D-mannose. Reaction R00888. No gene is listed for this step.
Step 5: GDP-4-dehydro-6-deoxy-D-mannose => GDP-4-amino-4,6-dideoxy-alpha-D-mannose. GDP-4-amino-4,6-dideoxy-alpha-D-mannose + 2-Oxoglutarate <=> GDP-4-dehydro-6-deoxy-D-mannose + L-Glutamate (R10460, EC 2.6.1.102). Catalysed by perosamine synthetase: LC1Hm_1363.

UDP-GalNAc biosynthesis, Fru-6P => UDP-GalNAc (module M01002, partly present):
Step 1: D-Fructose 6-phosphate => D-Glucosamine 6-phosphate. Reaction R00768 (glmS, glmS2), as in step 1 of module M00909.
Step 2: D-Glucosamine 6-phosphate <=> D-Galactosamine 6-phosphate. Reaction R12220. No gene is listed for this step.
Step 3: D-Galactosamine 6-phosphate => alpha-D-Galactosamine 1-phosphate. Reaction R12221. No gene is listed for this step.
Step 4: alpha-D-Galactosamine 1-phosphate => N-Acetyl-alpha-D-galactosamine 1-phosphate. Acetyl-CoA + alpha-D-Galactosamine 1-phosphate <=> CoA + N-Acetyl-alpha-D-galactosamine 1-phosphate (R12242, EC 2.3.1.276). Catalysed by UDP-N-acetylglucosamine diphosphorylase / glucose-1-phosphate thymidylyltransferase / UDP-N-acetylgalactosamine diphosphorylase / glucosamine-1-phosphate N-acetyltransferase / galactosamine-1-phosphate N-acetyltransferase: LC1Hm_1393.
Step 5: N-Acetyl-alpha-D-galactosamine 1-phosphate => UDP-N-acetyl-D-galactosamine. UTP + N-Acetyl-alpha-D-galactosamine 1-phosphate <=> Diphosphate + UDP-N-acetyl-D-galactosamine (R10183, EC 2.7.7.83). Catalysed by UDP-N-acetylglucosamine diphosphorylase / glucose-1-phosphate thymidylyltransferase / UDP-N-acetylgalactosamine diphosphorylase / glucosamine-1-phosphate N-acetyltransferase / galactosamine-1-phosphate N-acetyltransferase: LC1Hm_1393.

UDP-Glc biosynthesis, Glc => UDP-Glc (module M00549, partly present):
Step 1: alpha-D-Glucose => alpha-D-Glucose 6-phosphate. ATP + alpha-D-Glucose <=> ADP + alpha-D-Glucose 6-phosphate (R01786, EC 2.7.1.2). Catalysed by glucokinase: glk (LC1Hm_1387), glk2 (LC1Hm_1835).
Step 2: alpha-D-Glucose 6-phosphate => D-Glucose 1-phosphate. D-Glucose 1-phosphate <=> alpha-D-Glucose 6-phosphate (R00959, EC 5.4.2.2). Catalysed by phosphomannomutase / phosphoglucomutase: manB.
Step 3: D-Glucose 1-phosphate => UDP-glucose. Reaction R00289. No gene is listed for this step.

Further reactions:
* D-Glucose 1-phosphate => dTDP-glucose. dTTP + D-Glucose 1-phosphate <=> Diphosphate + dTDP-glucose (R02328, EC 2.7.7.24). Catalysed by glucose-1-phosphate thymidylyltransferase: gcd1 (LC1Hm_0675), aglF (LC1Hm_0976), gcd1-2 (LC1Hm_2235); UDP-N-acetylglucosamine diphosphorylase / glucose-1-phosphate thymidylyltransferase / UDP-N-acetylgalactosamine diphosphorylase / glucosamine-1-phosphate N-acetyltransferase / galactosamine-1-phosphate N-acetyltransferase: LC1Hm_1393.
* UDP-2,3-diacetamido-2,3-dideoxy-alpha-D-glucuronate <=> UDP-2,3-diacetamido-2,3-dideoxy-alpha-D-mannuronate (R09600, EC 5.1.3.23). Catalysed by UDP-GlcNAc3NAcA epimerase: wecB2.
* 3-Deoxy-D-manno-octulosonate 8-phosphate => 3-Deoxy-D-manno-octulosonate. 3-Deoxy-D-manno-octulosonate 8-phosphate + H2O <=> 3-Deoxy-D-manno-octulosonate + Orthophosphate (R03350, EC 3.1.3.45). Catalysed by 3-deoxy-D-manno-octulosonate 8-phosphate phosphatase (KDO 8-P phosphatase): LC1Hm_0845.
* UDP-glucose => UDP-glucuronate. UDP-glucose + H2O + 2 NAD+ <=> UDP-glucuronate + 2 NADH + 2 H+ (R00286, EC 1.1.1.22). Catalysed by UDPglucose 6-dehydrogenase: aglM (LC1Hm_0977).
* UDP-glucose <=> UDP-alpha-D-galactose (R00291, EC 5.1.3.2). Catalysed by UDP-glucose 4-epimerase: galE (LC1Hm_0975), galE2 (LC1Hm_1366), galE3 (LC1Hm_3190).
* alpha-D-Glucose 6-phosphate <=> D-Fructose 6-phosphate (R13199, EC 5.3.1.9). Catalysed by glucose-6-phosphate isomerase: pgi (LC1Hm_0537).

Modules complete in this genome:
* UDP-GlcNAc biosynthesis, prokaryotes, Fru-6P => UDP-GlcNAc (M00909)
* UDP-ManNAcA biosynthesis, UDP-GlcNAc => UDP-ManNAcA (M01014)
